Cardiolipin Biosynthesis CL(i-12:0/16:0/i-20:0/i-24:0) (SMP0235367)

Organism: Homo sapiens
Category: Metabolite Pathway / Metabolic

Description:
Cardiolipin (CL) is an important component of the inner mitochondrial membrane where it constitutes about 20% of the total lipid composition. It is essential for the optimal function of numerous enzymes that are involved in mitochondrial energy metabolism (Wikipedia). Cardiolipin biosynthesis occurs mainly in the mitochondria, but there also exists an alternative synthesis route for CDP-diacylglycerol that takes place in the endoplasmic reticulum. This second route may supplement this pathway. All membrane-localized enzymes are coloured dark green in the image. First, dihydroxyacetone phosphate (or glycerone phosphate) from glycolysis is used by the cytosolic enzyme glycerol-3-phosphate dehydrogenase [NAD(+)] to synthesize sn-glycerol 3-phosphate. Second, the mitochondrial outer membrane enzyme glycerol-3-phosphate acyltransferase esterifies an acyl-group to the sn-1 position of sn-glycerol 3-phosphate to form 1-acyl-sn-glycerol 3-phosphate (lysophosphatidic acid or LPA). Third, the enzyme 1-acyl-sn-glycerol-3-phosphate acyltransferase converts LPA into phosphatidic acid (PA or 1,2-diacyl-sn-glycerol 3-phosphate) by esterifying an acyl-group to the sn-2 position of the glycerol backbone. PA is then transferred to the inner mitochondrial membrane to continue cardiolipin synthesis. Fourth, magnesium-dependent phosphatidate cytidylyltransferase catalyzes the conversion of PA into CDP-diacylglycerol. Fifth, CDP-diacylglycerol--glycerol-3-phosphate 3-phosphatidyltransferase synthesizes phosphatidylglycerophosphate (PGP). Sixth, phosphatidylglycerophosphatase and protein-tyrosine phosphatase dephosphorylates PGP to form phosphatidylglycerol (PG). Last, cardiolipin synthase catalyzes the synthesis of cardiolipin by transferring a phosphatidyl group from a second CDP-diacylglycerol to PG. It requires a divalent metal cation cofactor.

Proteins:
Glycerol-3-phosphate dehydrogenase [NAD(+)], cytoplasmic (GPD1, P21695); 1-Acyl-sn-glycerol-3-phosphate acyltransferase epsilon (AGPAT5, Q9NUQ2); Phosphatidate cytidylyltransferase 2 (CDS2, O95674); CDP-diacylglycerol--glycerol-3-phosphate 3-phosphatidyltransferase, mitochondrial (PGS1, Q32NB8); Phosphatidylglycerophosphatase and protein-tyrosine phosphatase 1 (PTPMT1, Q8WUK0); Cardiolipin synthase (CRLS1, Q9UJA2); Glycerol-3-phosphate acyltransferase

Genes in the diagram:
GPAM

Metabolites:
CDP-DG(i-20:0/i-24:0); Coenzyme A; Cytidine monophosphate; Cytidine triphosphate; Dihydroxyacetone phosphate; Glycerol 3-phosphate; Hydrogen Ion; Isododecanoyl-CoA; LysoPA(i-12:0/0:0); NAD; NADH; PG(16:0/16:0); Phosphate; Pyrophosphate; Water

Reactions among these elements:
1. Dihydroxyacetone phosphate + NADH => Glycerol 3-phosphate + NAD; catalysed by Glycerol-3-phosphate dehydrogenase [NAD(+)], cytoplasmic (GPD1)
2. Isododecanoyl-CoA + Glycerol 3-phosphate => Coenzyme A + LysoPA(i-12:0/0:0); catalysed by Glycerol-3-phosphate acyltransferase (GPAM)

References:
PMID 16678169, PMID 21173190, PMID 22409430, PMID 18238778, PMID 24549054, PMID 7772607, PMID 14702039, PMID 17974005